Amino sugar and nucleotide sugar metabolism in an organism or community that the file does not name
Subsystem of PS_utrecht_gapfilled_RCH2-TRHL (NJPBioInfoProjects/bf768_final_project_psimiae_database), a genome-scale metabolic model of an organism or community that the file does not name. It holds 3 reactions.
The model file names no subsystems; reactions are grouped by the subsystem or pathway that their identifiers have in BiGG, VMH, KEGG or MetaCyc, so a group may be only a fragment of its pathway.

- Phosphoenolpyruvate + UDP-N-acetylglucosamine → Phosphate + UDP-N-acetylglucosamine enolpyruvate in the cytosol. Phosphoenolpyruvate:UDP-N-acetyl-D-glucosamine 1-carboxyvinyl-transferase (EC 2.5.1.7), no gene assigned.
- UDP-N-acetylglucosamine enolpyruvate + H+ + NADPH → UDP-MurNAc + NADP in the cytosol. UDP-N-acetylmuramate:NADP+ oxidoreductase (EC 1.1.1.158, 1.3.1.98), no gene assigned.
- D-Glucosamine1-phosphate + Acetyl-CoA → H+ + N-Acetyl-D-glucosamine1-phosphate + CoA in the cytosol. Acetyl-CoA:D-glucosamine-1-phosphate N-acetyltransferase (EC 2.3.1.157), no gene assigned.